One subsystem of Lactobacillus fermentum 28-3-CHN (Tjmoutinho/Lactobacillus), a genome-scale metabolic model of Limosilactobacillus fermentum: 16 reactions and 16 genes.
The model file names no subsystems; reactions are grouped by the subsystem or pathway that their identifiers have in BiGG, VMH, KEGG or MetaCyc, so a group may be only a fragment of its pathway.

- H2O + 5-Methylthioadenosine ⇌ Adenine + 5-Methylthio-D-ribose in the cytosol. Methylthioadenosine methylthioribohydrolase (EC 3.2.2.16, 3.2.2.9), encoded by 575599_._3_._peg_._1621 and 575599_._3_._peg_._1621.
- H2O + S-Adenosyl-homocysteine ⇌ Adenine + S-Ribosylhomocysteine in the cytosol. S-Adenosyl-L-homocysteine homocysteinylribohydrolase (EC 3.2.2.9), encoded by 575599_._3_._peg_._1621 and 575599_._3_._peg_._1621.
- Acetyl-CoA + L-Homoserine → CoA + O-Acetyl-L-homoserine in the cytosol. Acetyl-CoA:L-homoserine O-acetyltransferase (EC 2.3.1.31), encoded by 575599_._3_._peg_._77.
- H2S2O3 + O-Acetyl-L-homoserine + trdrd → Acetate + H+ + Sulfite + Homocysteine + trdox in the cytosol. O-acetyl-L-homoserine acetate-lyase (L-homocysteine forming), encoded by 575599_._3_._peg_._315 or 575599_._3_._peg_._858.
- L-Cysteine + O-Acetyl-L-homoserine ⇌ Acetate + H+ + Cystathionine in the cytosol. O-Acetyl-L-homoserine succinate-lyase (adding cysteine) (EC 2.5.1.48), encoded by 575599_._3_._peg_._315.
- S-Adenosyl-L-methionine + Homocysteine ⇌ S-Adenosyl-homocysteine + L-Methionine + H+ in the cytosol. S-Adenosyl-L-methionine:L-homocysteine S-methyltransferase (EC 2.1.1.10), encoded by 575599_._3_._peg_._291.
- H2O + ATP + L-Methionine → Phosphate + PPi + S-Adenosyl-L-methionine + H+ in the cytosol. ATP:L-methionine S-adenosyltransferase (EC 2.5.1.6), encoded by 575599_._3_._peg_._1462.
- L-Glutamate + 4-methylthio 2-oxobutyrate ⇌ 2-Oxoglutarate + L-Methionine in the cytosol. 2-keto-4-methylthiobutyrate transamination (EC 2.6.1.5, 2.6.1.57), encoded by 575599_._3_._peg_._1178.
- L-Methionine + Tetrahydrofolate → Homocysteine + 5-Methyltetrahydrofolate in the cytosol. 5-Methyltetrahydrofolate:L-homocysteine S-methyltransferase (EC 2.1.1.13), no gene assigned.
- H2S + O-Acetyl-L-homoserine → Acetate + Homocysteine in the cytosol. O-acetyl-L-homoserine:hydrogen sulfide S-(3-amino-3-carboxypropyl)transferase (EC 2.5.1.49, 4.2.99.10), encoded by 575599_._3_._peg_._315 or 575599_._3_._peg_._858.
- NAD + 3-Mercaptolactate ⇌ NADH + H+ + Mercaptopyruvate in the cytosol. 3-Mercaptolactate:NAD+ oxidoreductase (EC 1.1.1.27), encoded by 575599_._3_._peg_._1171 or 575599_._3_._peg_._1289 or 575599_._3_._peg_._1625 or 575599_._3_._peg_._324.
- Succinyl-CoA + L-Homoserine → CoA + O-Succinyl-L-homoserine in the cytosol. Succinyl-CoA:L-homoserine O-succinyltransferase (EC 2.3.1.46), encoded by 575599_._3_._peg_._1174 or 575599_._3_._peg_._293.
- H2S + O-Succinyl-L-homoserine → Succinate + Homocysteine in the cytosol. O4-succinyl-L-homoserine:hydrogen sulfide S-(3-amino-3-carboxypropyl)transferase (EC 2.5.1.-, 2.5.1.48), encoded by 575599_._3_._peg_._858.
- H2O + O-Succinyl-L-homoserine → NH3 + Succinate + H+ + 2-Oxobutyrate in the cytosol. O-Succinyl-L-homoserine succinate-lyase (deaminating; 2-oxobutanoate-forming) (EC 2.5.1.48, 4.3.1.-), encoded by 575599_._3_._peg_._315.
- H2S + O-Acetyl-L-serine → Acetate + L-Cysteine in the cytosol. O3-acetyl-L-serine:hydrogen-sulfide 2-amino-2-carboxyethyltransferase (EC 2.5.1.47, 2.5.1.65), encoded by 575599_._3_._peg_._1173.
- H2O + L-Cysteine → NH3 + Pyruvate + H+ + H2S in the cytosol. L-Cysteine hydrogen-sulfide-lyase (deaminating; pyruvate-forming) (EC 4.1.99.1, 4.4.1.1, 4.4.1.28), encoded by 575599_._3_._peg_._136 or 575599_._3_._peg_._316.

Genes: 575599_._3_._peg_._1621, 575599_._3_._peg_._291, 575599_._3_._peg_._1173, 575599_._3_._peg_._858, 575599_._3_._peg_._315, 575599_._3_._peg_._136, 575599_._3_._peg_._316, 575599_._3_._peg_._1462, 575599_._3_._peg_._77, 575599_._3_._peg_._1171, 575599_._3_._peg_._1289, 575599_._3_._peg_._1625, 575599_._3_._peg_._324, 575599_._3_._peg_._1178, 575599_._3_._peg_._1174, 575599_._3_._peg_._293

Subsystem: Cysteine and methionine metabolism